p_simiae_model_glucose_min (gestrellaa/p_simiae_modeling): Exchange and demand reactions
Organism: an organism or community that the file does not name
153 reactions.

Boundary reactions, extracellular space, both ways: Sulfate; NO; Ubiquinol-8; D-Galactonate; 2-Oxoglutarate; PPi; L-Lactate; L-Malate; L-Lysine; 4-Hydroxybenzoate; L-Threonine; D-Lactate; Acetoacetate; Vitamin B12; Cyanate; Uridine; Ornithine; Nitrite; Tetrathionate; ethanesulfonate; Arsenite; hexanesulfonate; BET; Ethanol; Ala-Ala; Na+; Adenine; Enterobactin; Myristic acid; Ursin; Malonate; H2S; Spermidine; Nitrate; Palmitate; Co2+; Guanosine; Cu2+; D-Methionine; Cl-; Cys-Gly; Phosphonate; Dulcose; Mg; Ubiquinone-8; Pb; L-Leucine; H+; Thymidine; L-Phenylalanine; L-Proline; D-Mannitol; K+; Amylotriose; Citrate; D-Mannose; D-Alanine; L-Methionine; Cbl; Thiamin; Succinate; Glycerol; Sulfite; Deoxyadenosine; MOPS; H2O; CO2; Salicin; Aminoethanol; MTTL; D-Fructose; D-Galacturonate; Acetate; L-Aspartate; Sulfoacetate; D-Glucose; Allantoin; Sucrose; L-Methionine S-oxide; O2; L-Tryptophan; Pyruvate; 4-Hydroxy-benzylalcohol; H2; Heme; Methanol; (R)-3-Hydroxybutanoate; GABA; Isethionate; Carnitine; L-Isoleucine; L-Valine; D-Malate; L-methionine R-oxide; fe3; Fe(III)dicitrate; ocdca; Ca2+; Nicotinamide ribonucleotide; Taurine; Formate; Maltohexaose; Phosphate; Cd2+; butanesulfonate; Cytidine; Molybdate; Fe-enterochlin; Choline; N-Acetyl-D-glucosamine; L-Serine; methanesulfonate; Hg2+; Zn2+; NH3; D-Ribose; L-Cystine; D-Serine; Mn2+; Fe2+; Fumarate; Propionate; H2S2O3; XAN; Glycine; Cytosine; TRHL; D-Glucarate; Acetaldehyde; L-Glutamate; Xylose; Inosine; GLUM; Gly-Cys; Urea; Glycerol-3-phosphate; Glucuronate; Putrescine; L-Arginine; Uracil; L-Tyrosine; L-Homoserine; Ni2+; Maltose; L-Arabinose; Butyrate; L-Glutamine; L-Histidine; Calomide; L-Cysteate.
Boundary reactions, cytosol, leaves the system: glycogen(n-1); S-Adenosyl-4-methylthio-2-oxobutanoate; Biomass.